Organism: Chlamydia trachomatis D/UW-3/CX
Category: Metabolite Pathway / Metabolic
Propagated by homology from SMP0000906

Summary
The synthesis of amino sugars and nucleotide sugars starts with the phosphorylation of N-Acetylmuramic acid (MurNac) through its transport from the periplasmic space to the cytoplasm. Once in the cytoplasm, MurNac and water undergo a reversible reaction through a N-acetylmuramic acid 6-phosphate etherase, producing a D-lactic acid and N-Acetyl-D-Glucosamine 6-phosphate. This latter compound can also be introduced into the cytoplasm through a phosphorylating PTS permase in the inner membrane that allows for the transport of N-Acetyl-D-glucosamine from the periplasmic space. N-Acetyl-D-Glucosamine 6-phosphate can also be obtained from chitin dependent reactions. Chitin is hydrated through a bifunctional chitinase to produce chitobiose. This in turn gets hydrated by a beta-hexosaminidase to produce N-acetyl-D-glucosamine. The latter undergoes an atp dependent phosphorylation leading to the production of N-Acetyl-D-Glucosamine 6-phosphate. N-Acetyl-D-Glucosamine 6-phosphate is then be deacetylated in order to produce Glucosamine 6-phosphate through a N-acetylglucosamine-6-phosphate deacetylase. This compound can either be isomerized or deaminated into Beta-D-fructofuranose 6-phosphate through a glucosamine-fructose-6-phosphate aminotransferase and a glucosamine-6-phosphate deaminase respectively. Glucosamine 6-phosphate undergoes a reversible reaction to glucosamine 1 phosphate through a phosphoglucosamine mutase. This compound is then acetylated through a bifunctional protein glmU to produce a N-Acetyl glucosamine 1-phosphate. N-Acetyl glucosamine 1-phosphate enters the nucleotide sugar synthesis by reacting with UTP and hydrogen ion through a bifunctional protein glmU releasing pyrophosphate and a Uridine diphosphate-N-acetylglucosamine.This compound can either be isomerized into a UDP-N-acetyl-D-mannosamine or undergo a reaction with phosphoenolpyruvic acid through UDP-N-acetylglucosamine 1-carboxyvinyltransferase releasing a phosphate and a UDP-N-Acetyl-alpha-D-glucosamine-enolpyruvate. UDP-N-acetyl-D-mannosamine undergoes a NAD dependent dehydrogenation through a UDP-N-acetyl-D-mannosamine dehydrogenase, releasing NADH, a hydrogen ion and a UDP-N-Acetyl-alpha-D-mannosaminuronate, This compound is then used in the production of enterobacterial common antigens. UDP-N-Acetyl-alpha-D-glucosamine-enolpyruvate is reduced through a NADPH dependent UDP-N-acetylenolpyruvoylglucosamine reductase, releasing a NADP and a UDP-N-acetyl-alpha-D-muramate. This compound is involved in the D-glutamine and D-glutamate metabolism.

Pathway: Amino Sugar and Nucleotide Sugar Metabolism II (SMP0436061)